One subsystem of Ectocarpus_Saccharina_orthofinder (natJimenez/eukaryo_methods), a genome-scale metabolic model of an organism or community that the file does not name: 6 reactions and 10 genes.

1. fatty-acyl coenzyme A oxidase
   oxygen + 6-cis-tridecenoyl-CoA → hydrogen peroxide + 2-trans,6-cis-tridecadienoyl-CoA  (cytosol)
   Genes: (CBJ32605.1) or (CBN76282.1) or (CBN78251.1) or (CBJ32603.1)

2. trans--2-enoyl-CoA hydratase 2
   2-trans,6-cis-tridecadienoyl-CoA + H2O → (3R)-hydroxy, 6-cis-tridecenoyl-CoA  (cytosol)
   Genes: CBJ30679.1

3. 3-ketoacyl-CoA thiolase
   6-cis, 3-oxo-tridecenoyl-CoA + CoA → 4-cis-undecenoyl-CoA + acetyl-CoA  (cytosol)
   Genes: (CBJ28102.1) or (CBJ49265.1) or (CBJ26972.1) or (CBN74299.1)

4. fatty acyl-CoA oxidase
   4-cis-undecenoyl-CoA + oxygen → hydrogen peroxide + 2-trans, 4-cis-undecadienoyl-CoA  (cytosol)
   Genes: (CBJ32605.1) or (CBN76282.1) or (CBN78251.1) or (CBJ32603.1)

5. 2,4-dienoyl-CoA reductase
   NADPH + H+ + 2-trans, 4-cis-undecadienoyl-CoA → (3E)-undec-3-enoyl-CoA + NADP+  (cytosol)
   Genes: CBN75739.1

6. trans--2-enoyl-CoA hydratase 2
   (3E)-undec-2-enoyl-CoA + H2O → (3R)-hydroxy-undecanoyl-CoA  (cytosol)
   Genes: CBJ30679.1

Genes: CBJ32605.1, CBN76282.1, CBN78251.1, CBJ32603.1, CBJ30679.1, CBJ28102.1, CBJ49265.1, CBJ26972.1, CBN74299.1, CBN75739.1

Subsystem: 10-cis-heptadecenoyl-CoA degradation (yeast)